Model Exported from COBRA Toolbox (ashi198/GSMM_internship): Biosynthesis of type II polyketide products
Organism: an organism or community that the file does not name
8 reactions and 6 genes.
The model file names no subsystems; reactions are grouped by the subsystem or pathway that their identifiers have in BiGG, VMH, KEGG or MetaCyc, so a group may be only a fragment of its pathway.

1. rxn04491
   Tetrangomycin ⇌ Rabelomycin  (unknownCompartment1)
   Genes: COBRAProtein28 [WP_102294884.1]
   Note: Included by getKEGGModelForOrganism (using HMMs)

2. R09346
   Rabelomycin ⇌ 11-Deoxylandomycinone  (unknownCompartment1)
   Genes: COBRAProtein28 [WP_102294884.1]
   Note: Included by getKEGGModelForOrganism (using HMMs)

3. auramycinone:NADP+ 7-oxidoreductase
   NADPH + H+ + Auraviketone ⇌ NADP+ + Auramycinone  (unknownCompartment1)
   Genes: COBRAProtein23 [WP_029223568.1] or COBRAProtein28 [WP_102294884.1] or COBRAProtein32 [WP_102297619.1]
   Note: Included by getKEGGModelForOrganism (using HMMs)

4. aklavinone:NADP+ 7-oxidoreductase
   NADPH + H+ + Aklaviketone ⇌ NADP+ + Aklavinone  (unknownCompartment1)
   Genes: COBRAProtein23 [WP_029223568.1] or COBRAProtein28 [WP_102294884.1] or COBRAProtein32 [WP_102297619.1]
   Note: Included by getKEGGModelForOrganism (using HMMs)

5. rxn04527
   (S)-DNPA ⇌ 6-Deoxydihydrokalafungin  (unknownCompartment1)
   Genes: COBRAProtein5 [WP_102300070.1] or COBRAProtein6 [WP_076672278.1]
   Note: Included by getKEGGModelForOrganism (using HMMs)

6. R09309
   NADPH + H+ + Octaketide bicyclic intermediate ⇌ NADP+ + (R)-Chiral alcohol  (unknownCompartment1)
   Genes: COBRAProtein29 [WP_102299950.1]
   Note: Included by getKEGGModelForOrganism (using HMMs)

7. R09310
   (R)-Chiral alcohol ⇌ (R)-Hemiketal  (unknownCompartment1)
   Genes: COBRAProtein29 [WP_102299950.1]
   Note: Included by getKEGGModelForOrganism (using HMMs)

8. nogalavinone:NADP+ 7-oxidoreductase
   NADPH + H+ + Nogalaviketone ⇌ NADP+ + Nogalavinone  (unknownCompartment1)
   Genes: COBRAProtein23 [WP_029223568.1] or COBRAProtein28 [WP_102294884.1] or COBRAProtein32 [WP_102297619.1]
   Note: Included by getKEGGModelForOrganism (using HMMs)

Genes: COBRAProtein28, COBRAProtein23, COBRAProtein32, COBRAProtein5, COBRAProtein6, COBRAProtein29